One subsystem of Halomonas_elongata_ModelV2 (EnuhBlaise/Halomonas-elongata-Genome-Scale-Model), a genome-scale metabolic model of Halomonas elongata: 5 reactions and 5 genes.
The model file names no subsystems; reactions are grouped by the subsystem or pathway that their identifiers have in BiGG, VMH, KEGG or MetaCyc, so a group may be only a fragment of its pathway.

- 3-(4-Hydroxyphenyl)pyruvate + O2 → CO2 + Homogentisate in the cytosol. 4 Hydroxyphenylpyruvateoxygen oxidoreductase (EC 1.13.11.27), encoded by fig_6666666_879901_peg_62.
- O2 + Homogentisate → H+ + 4 Maleylacetoacetate in the cytosol. Homogentisateoxygen 1 2 oxidoreductase  decyclizing (EC 1.13.11.5), encoded by fig_6666666_879901_peg_759.
- 4 Maleylacetoacetate → 4 Fumarylacetoacetate in the cytosol. Maleylacetoacetate isomerase (EC 5.2.1.2), encoded by fig_6666666_879901_peg_757.
- H2O + 4 Fumarylacetoacetate → Acetoacetate + Fumarate + H+ in the cytosol. Fumarylacetoacetase (EC 3.7.1.2), no gene assigned.
- 2-Hydroxyhepta-2-4-dienedioate ⇌ 2-Oxohept-3-ene-1,7-dioate in the cytosol. 2-hydroxyhepta-2,4-diene-1,7-dioate isomerase, encoded by fig_6666666_879901_peg_3113 or fig_6666666_879901_peg_3338.

Subsystem: Tyrosine metabolism